Model Exported from COBRA Toolbox (emilpaulitz/PCM): Nicotinate and nicotinamide metabolism
Organism: an organism or community that the file does not name
12 reactions and 43 genes.

- O2, oxygen + Aspartate -> Hydrogen peroxide + iminoaspartate in the chloroplast. L-aspartate:oxygen oxidoreductase (EC 1.4.3.16), encoded by ATAre_1_5G22470.
- NAD+ + NADPH <-> NADH + NADP+ in the chloroplast. NADPH:NAD+ oxidoreductase (EC 1.6.1.1, 1.6.1.2, 1.6.1.3), no gene assigned.
- H2O, water + NAD+ -> Adenosine 5-monophosphate + 2 H+, proton + Nicotinamide D-ribonucleotide in the chloroplast. NAD+ phosphohydrolase (EC 3.6.1.22, 3.6.1.9), encoded by At5g20070. Imported from aragem model, gpr from Uniprot
- H2O, water + H+, proton + Nicotinamide -> Ammonia + Nicotinate in the chloroplast. nicotinamide amidohydrolase (EC 3.5.1.19), encoded by GRMZM2G022192_T01.CDS or GRMZM5G819320_T01.CDS or GRMZM2G022192_T03.CDS or GRMZM5G819320_T02.CDS or GRMZM2G022192_T02.CDS or GRMZM2G443495_T02.CDS or GRMZM2G053466_T07.CDS or GRMZM2G169087_T01.CDS or GRMZM2G117614_T01.CDS or GRMZM2G053466_T08.CDS or GRMZM2G117614_T04.CDS or GRMZM2G111309_T01.CDS or GRMZM2G053466_T04.CDS or GRMZM2G443495_T04.CDS or GRMZM2G443495_T05.CDS or GRMZM2G159542_T02.CDS or GRMZM2G117614_T03.CDS or GRMZM2G443495_T01.CDS or GRMZM2G053466_T03.CDS or GRMZM2G159542_T01.CDS or GRMZM2G053466_T01.CDS or GRMZM2G053466_T02.CDS or GRMZM2G103825_T01.CDS or GRMZM2G023023_T01.CDS or GRMZM2G053466_T06.CDS or GRMZM2G443495_T03.CDS or GRMZM2G117614_T02.CDS or GRMZM2G053466_T05.CDS. Evidence and GPR from Uniprot or BRENDA
- H2O, water + Adenosine 5-triphosphate + 5-Phosphoribosyl 1-pyrophosphate + Nicotinate -> Adenosine 5-diphosphate + Orthophosphate + Diphosphate, Pyrophosphate + H+, proton + Nicotinic acid ribonucleotide in the chloroplast. 5-phospho-alpha-D-ribose 1-diphosphate:nicotinate ligase (ADP, diphosphate-forming) (EC 6.3.4.21), encoded by Potri.007G045400 or Potri.005G139800. Evidence and GPR from Uniprot or BRENDA
- Adenosine 5-triphosphate + H+, proton + Nicotinamide D-ribonucleotide -> NAD+ + Diphosphate, Pyrophosphate in the chloroplast. ATP:nicotinamide-nucleotide adenylyltransferase (EC 2.7.7.1, 2.7.7.18), encoded by unknown gene. Evidence and GPR from Uniprot or BRENDA
- Adenosine 5-triphosphate + H+, proton + Nicotinic acid ribonucleotide -> Diphosphate, Pyrophosphate + Deamino-NAD+ in the chloroplast. ATP:nicotinamide-nucleotide adenylyltransferase (EC 2.7.7.1, 2.7.7.18), encoded by Potri.005G032300 or Potri.013G021900 or Potri.T047200. Evidence and GPR from Uniprot or BRENDA
- H2O, water + Deamino-NAD+ -> Adenosine 5-monophosphate + 2 H+, proton + Nicotinic acid ribonucleotide in the chloroplast. deamino-NAD+ nucleotidohydrolase (EC 3.6.1.22, 3.6.1.9), encoded by At5g20070. Imported from aragem model, gpr from Uniprot
- Adenosine 5-triphosphate + Ammonia + Deamino-NAD+ -> NAD+ + Diphosphate, Pyrophosphate + Adenosine 5-monophosphate + H+, proton in the chloroplast. deamido-NAD+:ammonia ligase (AMP-forming) (EC 6.3.1.5, 6.3.5.1), encoded by unknown gene. Evidence and GPR from Uniprot or BRENDA
- H2O, water + Adenosine 5-triphosphate + Glutamine + Deamino-NAD+ -> NAD+ + Diphosphate, Pyrophosphate + Adenosine 5-monophosphate + Glutamate + H+, proton in the chloroplast. deamido-NAD+:L-glutamine amido-ligase (AMP-forming) (EC 6.3.5.1), encoded by Potri.003G143700 or Potri.001G087400. Evidence and GPR from Uniprot or BRENDA
- H2O, water + NADP+ -> NAD+ + Orthophosphate in the chloroplast. NADP+ 2'-phosphohydrolase (EC 3.1.3.108), encoded by GRMZM5G839422_T01.CDS or GRMZM2G110063_T01.CDS or GRMZM2G110063_T02.CDS. Evidence and GPR from Uniprot or BRENDA
- H2O, water + NAD+ + Succinate semialdehyde -> NADH + H+, proton + Succinate in the chloroplast. succinate-semialdehyde:NAD+ oxidoreductase (EC 1.2.1.16, 1.2.1.24), encoded by Potri.016G102000 or Potri.010G174000 or Potri.008G081900. Evidence and GPR from Uniprot or BRENDA